KBase model GCF_000210915.2: Phenylalanine metabolism
Organism: Halobacteriovorax marinus SJ
3 reactions and 2 genes.
The model file names no subsystems; reactions are grouped by the subsystem or pathway that their identifiers have in BiGG, VMH, KEGG or MetaCyc, so a group may be only a fragment of its pathway.

1. Phenylpyruvate:oxygen oxidoreductase (hydroxylating,decarboxylating) (rxn00999_c0), EC 1.13.11.27
   O2 + Phenylpyruvate → CO2 + 2-Hydroxyphenylacetate  (cytosol)
   Genes: BMS_RS09470

2. (S)-3-hydroxyacyl-CoA:NAD+ oxidoreductase (rxn04750_c0), EC 1.1.1.157, 1.1.1.35
   NAD + 4 H+ + (3S)-3-Hydroxyadipyl-CoA ⇌ NADH + 3-Oxoadipyl-CoA  (cytosol)
   Genes: BMS_RS08605

3. L-Phenylalanine:2-oxoglutarate aminotransferase (rxn00493_c0), EC 2.6.1.1, 2.6.1.5, 2.6.1.57
   L-Glutamate + Phenylpyruvate → 2-Oxoglutarate + L-Phenylalanine  (cytosol)